One subsystem of SRR9275369.asm1 (Gibbons-Lab/2021_microbiome_course_data), a genome-scale metabolic model of an organism or community that the file does not name: 88 reactions and 9 genes.
The model file names no subsystems; reactions are grouped by the subsystem or pathway that their identifiers have in BiGG, VMH, KEGG or MetaCyc, so a group may be only a fragment of its pathway.

- 2-Acyl-sn-glycero-3-phosphoethanolamine (n-C12:0) + ATP + Dodecanoate (n-C12:0) → AMP + Phosphatidylethanolamine (didodecanoyl, n-C12:0) + Diphosphate in the cytosol. 2-acyl-glycerophospho-ethanolamine acyltransferase (n-C12:0), encoded by k141_54_89. MetaNetX MNXR94757.
- 2-Acyl-sn-glycero-3-phosphoethanolamine (n-C14:0) + ATP + Tetradecanoate (n-C14:0) → AMP + Phosphatidylethanolamine (ditetradecanoyl, n-C14:0) + Diphosphate in the cytosol. 2-acyl-glycerophospho-ethanolamine acyltransferase (n-C14:0), encoded by k141_54_89. MetaNetX MNXR94758.
- 2-Acyl-sn-glycero-3-phosphoethanolamine (n-C16:0) + ATP + Hexadecanoate (n-C16:0) → AMP + Phosphatidylethanolamine (dihexadecanoyl, n-C16:0) + Diphosphate in the cytosol. 2-acyl-glycerophospho-ethanolamine acyltransferase (n-C16:0) (EC 2.3.1.40), encoded by k141_54_89. MetaNetX MNXR94760.
- 2-Acyl-sn-glycero-3-phosphoethanolamine (n-C18:0) + ATP + Octadecanoate (n-C18:0) → AMP + Phosphatidylethanolamine (dioctadecanoyl, n-C18:0) + Diphosphate in the cytosol. 2-acyl-glycerophospho-ethanolamine acyltransferase (n-C18:0) (EC 2.3.1.40), encoded by k141_54_89. MetaNetX MNXR94762.
- 2-Acyl-sn-glycero-3-phosphoethanolamine (n-C18:1) + ATP + Octadecenoate (n-C18:1) → AMP + Phosphatidylethanolamine (dioctadec-11-enoyl, n-C18:1) + Diphosphate in the cytosol. 2-acyl-glycerophospho-ethanolamine acyltransferase (n-C18:1), encoded by k141_54_89. MetaNetX MNXR94763.
- 2-Acyl-sn-glycero-3-phosphoglycerol (n-C12:0) + ATP + Dodecanoate (n-C12:0) → AMP + Phosphatidylglycerol (didodecanoyl, n-C12:0) + Diphosphate in the cytosol. 2-acyl-glycerophospho-glycerol acyltransferase (n-C12:0), encoded by k141_54_89. MetaNetX MNXR94771.
- 2-Acyl-sn-glycero-3-phosphoglycerol (n-C14:0) + ATP + Tetradecanoate (n-C14:0) → AMP + Phosphatidylglycerol (ditetradecanoyl, n-C14:0) + Diphosphate in the cytosol. 2-acyl-glycerophospho-glycerol acyltransferase (n-C14:0), encoded by k141_54_89. MetaNetX MNXR94772.
- 2-Acyl-sn-glycero-3-phosphoglycerol (n-C16:0) + ATP + Hexadecanoate (n-C16:0) → AMP + Phosphatidylglycerol (dihexadecanoyl, n-C16:0) + Diphosphate in the cytosol. 2-acyl-glycerophospho-glycerol acyltransferase (n-C16:0), encoded by k141_54_89. MetaNetX MNXR94774.
- 2 Phosphatidylglycerol (dihexadecanoyl, n-C16:0) ⇌ Cardiolipin (tetrahexadecanoyl, n-C16:0) + Glycerol in the cytosol. Cardiolipin synthase (n-C16:0), no gene assigned. MetaNetX MNXR96784.
- CDP-1,2-dihexadecanoylglycerol + Phosphatidylglycerol (dihexadecanoyl, n-C16:0) ⇌ Cardiolipin (tetrahexadecanoyl, n-C16:0) + CMP + H+ in the cytosol. CLS, no gene assigned.
- 2-Acyl-sn-glycero-3-phosphoglycerol (n-C18:0) + ATP + Octadecanoate (n-C18:0) → AMP + Phosphatidylglycerol (dioctadecanoyl, n-C18:0) + Diphosphate in the cytosol. 2-acyl-glycerophospho-glycerol acyltransferase (n-C18:0), encoded by k141_54_89. MetaNetX MNXR94776.
- 2-Acyl-sn-glycero-3-phosphoglycerol (n-C18:1) + ATP + Octadecenoate (n-C18:1) → AMP + Phosphatidylglycerol (dioctadec-11-enoyl, n-C18:1) + Diphosphate in the cytosol. 2-acyl-glycerophospho-glycerol acyltransferase (n-C18:1), encoded by k141_54_89. MetaNetX MNXR94777.
- 1,2-Diacyl-sn-glycerol (ditetradecanoyl, n-C14:0) + ATP → ADP + H+ + 1,2-ditetradecanoyl-sn-glycerol 3-phosphate in the cytosol. Diacylglycerol kinase (n-C14:0), no gene assigned. MetaNetX MNXR97092.
- CTP + H+ + 1,2-ditetradecanoyl-sn-glycerol 3-phosphate → CDP-1,2-ditetradecanoylglycerol + Diphosphate in the cytosol. CDP-diacylglycerol synthetase (n-C14:0) (EC 2.7.7.41), encoded by k141_53_135. MetaNetX MNXR97155.
- CDP-1,2-ditetradecanoylglycerol + Glycerol 3-phosphate → CMP + H+ + Phosphatidylglycerophosphate (ditetradecanoyl, n-C14:0) in the cytosol. Phosphatidylglycerol synthase (n-C14:0), encoded by k141_24_85 or k141_53_146. MetaNetX MNXR102590.
- 1,2-Diacyl-sn-glycerol (ditetradec-7-enoyl, n-C14:1) + ATP → ADP + H+ + 1,2-ditetradec-7-enoyl-sn-glycerol 3-phosphate in the cytosol. Diacylglycerol kinase (n-C14:1), no gene assigned. MetaNetX MNXR97093.
- CTP + H+ + 1,2-ditetradec-7-enoyl-sn-glycerol 3-phosphate → CDP-1,2-ditetradec-7-enoylglycerol + Diphosphate in the cytosol. CDP-diacylglycerol synthetase (n-C14:1) (EC 2.7.7.41), encoded by k141_53_135. MetaNetX MNXR97156.
- CDP-1,2-ditetradec-7-enoylglycerol + Glycerol 3-phosphate → CMP + H+ + Phosphatidylglycerophosphate (ditetradec-7-enoyl, n-C14:1) in the cytosol. Phosphatidylglycerol synthase (n-C14:1), encoded by k141_24_85 or k141_53_146. MetaNetX MNXR102591.
- 1,2-Diacyl-sn-glycerol (dihexadecanoyl, n-C16:0) + ATP → ADP + H+ + 1,2-dihexadecanoyl-sn-glycerol 3-phosphate in the cytosol. Diacylglycerol kinase (n-C16:0) (EC 2.7.1.107), encoded by k141_0_173. MetaNetX MNXR97094.
- CTP + H+ + 1,2-dihexadecanoyl-sn-glycerol 3-phosphate → CDP-1,2-dihexadecanoylglycerol + Diphosphate in the cytosol. CDP-diacylglycerol synthetase (n-C16:0) (EC 2.7.7.41), encoded by k141_53_135. MetaNetX MNXR97157.
- CDP-1,2-dihexadecanoylglycerol + H2O → CMP + 2 H+ + 1,2-dihexadecanoyl-sn-glycerol 3-phosphate in the cytosol. CDP-Diacylglycerol pyrophostatase (n-C16:0) (EC 3.6.1.26), no gene assigned. MetaNetX MNXR96503.
- CDP-1,2-dihexadecanoylglycerol + Glycerol 3-phosphate → CMP + H+ + Phosphatidylglycerophosphate (dihexadecanoyl, n-C16:0) in the cytosol. Phosphatidylglycerol synthase (n-C16:0) (EC 2.7.8.5), encoded by k141_24_85 or k141_53_146. MetaNetX MNXR102592.
- H2O + Phosphatidylglycerophosphate (dihexadecanoyl, n-C16:0) → Phosphatidylglycerol (dihexadecanoyl, n-C16:0) + Phosphate in the cytosol. Phosphatidylglycerol phosphate phosphatase (n-C16:0) (EC 3.1.3.27), encoded by k141_44_8. MetaNetX MNXR102563.
- 1,2-Diacyl-sn-glycerol (dihexadec-9-enoyl, n-C16:1) + ATP → ADP + H+ + 1,2-dihexadec-9-enoyl-sn-glycerol 3-phosphate in the cytosol. Diacylglycerol kinase (n-C16:1), no gene assigned. MetaNetX MNXR97097.
- CTP + H+ + 1,2-dihexadec-9-enoyl-sn-glycerol 3-phosphate → CDP-1,2-dihexadec-9-enoylglycerol + Diphosphate in the cytosol. CDP-diacylglycerol synthetase (n-C16:1) (EC 2.7.7.41), encoded by k141_53_135. MetaNetX MNXR97159.
- CDP-1,2-dihexadec-9-enoylglycerol + Glycerol 3-phosphate → CMP + H+ + Phosphatidylglycerophosphate (dihexadec-9-enoyl, n-C16:1) in the cytosol. Phosphatidylglycerol synthase (n-C16:1) (EC 2.7.8.5), encoded by k141_24_85 or k141_53_146. MetaNetX MNXR102594.
- 1,2-Diacyl-sn-glycerol (dioctadecanoyl, n-C18:0) + ATP → ADP + H+ + 1,2-dioctadecanoyl-sn-glycerol 3-phosphate in the cytosol. Diacylglycerol kinase (n-C18:0), no gene assigned. MetaNetX MNXR97098.
- CTP + H+ + 1,2-dioctadecanoyl-sn-glycerol 3-phosphate → CDP-1,2-dioctadecanoylglycerol + Diphosphate in the cytosol. CDP-diacylglycerol synthetase (n-C18:0) (EC 2.7.7.41), encoded by k141_53_135. MetaNetX MNXR97160.
- CDP-1,2-dioctadecanoylglycerol + Glycerol 3-phosphate → CMP + H+ + Phosphatidylglycerophosphate (dioctadecanoyl, n-C18:0) in the cytosol. Phosphatidylglycerol synthase (n-C18:0) (EC 2.7.8.5), encoded by k141_24_85 or k141_53_146. MetaNetX MNXR102595.
- 1,2-Diacyl-sn-glycerol (dioctadec-11-enoyl, n-C18:1) + ATP → ADP + H+ + 1,2-dioctadec-11-enoyl-sn-glycerol 3-phosphate in the cytosol. Diacylglycerol kinase (n-C18:1), no gene assigned. MetaNetX MNXR97100.
- CTP + H+ + 1,2-dioctadec-11-enoyl-sn-glycerol 3-phosphate → CDP-1,2-dioctadec-11-enoylglycerol + Diphosphate in the cytosol. CDP-diacylglycerol synthetase (n-C18:1) (EC 2.7.7.41), encoded by k141_53_135. MetaNetX MNXR97161.
- CDP-1,2-dioctadec-11-enoylglycerol + Glycerol 3-phosphate → CMP + H+ + Phosphatidylglycerophosphate (dioctadec-11-enoyl, n-C18:1) in the cytosol. Phosphatidylglycerol synthase (n-C18:1) (EC 2.7.8.5), encoded by k141_24_85 or k141_53_146. MetaNetX MNXR102596.
- Dihydroxyacetone phosphate + H+ + NADH ⇌ Glycerol 3-phosphate + NAD+ in the cytosol. Glycerol 3 phosphate dehydrogenase  NAD (EC 1.1.1.8, 1.1.1.94), encoded by k141_42_72. Rhea 11092, 11093; KEGG R00842; MetaNetX MNXR99876.
- Dodecanoyl-ACP (n-C12:0ACP) + Glycerol 3-phosphate → 1-dodecanoyl-sn-glycerol 3-phosphate + Acyl carrier protein in the cytosol. Glycerol-3-phosphate acyltransferase (C12:0) (EC 2.3.1.15), no gene assigned. MetaNetX MNXR99854.
- 1-dodecanoyl-sn-glycerol 3-phosphate + Dodecanoyl-ACP (n-C12:0ACP) → Acyl carrier protein + 1,2-didodecanoyl-sn-glycerol 3-phosphate in the cytosol. 1-tetradecanoyl-sn-glycerol 3-phosphate O-acyltransferase (n-C12:0) (EC 2.3.1.51), encoded by k141_24_96. MetaNetX MNXR95558.
- CTP + H+ + 1,2-didodecanoyl-sn-glycerol 3-phosphate → CDP-1,2-didodecanoylglycerol + Diphosphate in the cytosol. CDP-diacylglycerol synthetase (n-C12:0) (EC 2.7.7.41), encoded by k141_53_135. MetaNetX MNXR97154.
- CDP-1,2-didodecanoylglycerol + Glycerol 3-phosphate → CMP + H+ + Phosphatidylglycerophosphate (didodecanoyl, n-C12:0) in the cytosol. Phosphatidylglycerol synthase (n-C12:0) (EC 2.7.8.5), encoded by k141_24_85 or k141_53_146. MetaNetX MNXR102589.
- Glycerol 3-phosphate + Cis-tetradec-7-enoyl-[acyl-carrier protein] (n-C14:1) → 1-tetradec-7-enoyl-sn-glycerol 3-phosphate + Acyl carrier protein in the cytosol. Glycerol-3-phosphate acyltransferase (C14:1) (EC 2.3.1.15), no gene assigned. MetaNetX MNXR99856.
- 1-tetradec-7-enoyl-sn-glycerol 3-phosphate + Cis-tetradec-7-enoyl-[acyl-carrier protein] (n-C14:1) → Acyl carrier protein + 1,2-ditetradec-7-enoyl-sn-glycerol 3-phosphate in the cytosol. 1-tetradec-7-enoyl-sn-glycerol 3-phosphate O-acyltransferase (n-C14:1) (EC 2.3.1.51), encoded by k141_24_96. MetaNetX MNXR95560.
- Glycerol 3-phosphate + Cis-hexadec-9-enoyl-[acyl-carrier protein] (n-C16:1) → 1-hexadec-9-enoyl-sn-glycerol 3-phosphate + Acyl carrier protein in the cytosol. Glycerol-3-phosphate acyltransferase (C16:1) (EC 2.3.1.15), no gene assigned. MetaNetX MNXR99859.
- 1-hexadec-9-enoyl-sn-glycerol 3-phosphate + Cis-hexadec-9-enoyl-[acyl-carrier protein] (n-C16:1) → Acyl carrier protein + 1,2-dihexadec-9-enoyl-sn-glycerol 3-phosphate in the cytosol. 1-hexadec-7-enoyl-sn-glycerol 3-phosphate O-acyltransferase (n-C16:1) (EC 2.3.1.51), encoded by k141_24_96. MetaNetX MNXR95564.
- Sn-Glycero-3-phosphocholine + H2O → Choline + Glycerol 3-phosphate + H+ in the cytosol. Glycerophosphodiester phosphodiesterase (Glycerophosphocholine) (EC 3.1.4.2, 3.1.4.46), encoded by k141_0_160. Rhea 16061, 16062; KEGG R01030; MetaNetX MNXR100410.
- Sn-Glycero-3-phosphoethanolamine + H2O → Ethanolamine + Glycerol 3-phosphate + H+ in the cytosol. Glycerophosphodiester phosphodiesterase (Glycerophosphoethanolamine) (EC 3.1.4.2, 3.1.4.46), encoded by k141_0_160. Rhea 29319, 29320; KEGG R01470; MetaNetX MNXR100411.
- Sn-Glycero-3-phospho-1-inositol + H2O → Glycerol 3-phosphate + H+ + Myo-Inositol in the cytosol. Glycerophosphodiester phosphodiesterase (Glycerophosphoinositol) (EC 3.1.4.44), encoded by k141_0_160. Rhea 16501, 16502; KEGG R01193; MetaNetX MNXR100414.
- 2-Acyl-sn-glycero-3-phosphoglycerol (n-C14:1) + H2O → Glycerophosphoglycerol + H+ + Tetradecenoate (n-C14:1) in the cytosol. Lysophospholipase L2 (2-acylglycerophosphoglycerol, n-C14:1), no gene assigned. MetaNetX MNXR101192.
- Glycerophosphoglycerol + H2O → Glycerol 3-phosphate + Glycerol + H+ in the cytosol. Glycerophosphodiester phosphodiesterase (Glycerophosphoglycerol) (EC 3.1.4.46), encoded by k141_0_160. MetaNetX MNXR100413.
- 2-Acyl-sn-glycero-3-phosphoethanolamine (n-C14:1) + ATP + Tetradecenoate (n-C14:1) → AMP + Phosphatidylethanolamine (ditetradec-7-enoyl, n-C14:1) + Diphosphate in the cytosol. 2-acyl-glycerophospho-ethanolamine acyltransferase (n-C14:1), encoded by k141_54_89. MetaNetX MNXR94759.
- 2-Acyl-sn-glycero-3-phosphoglycerol (n-C14:1) + ATP + Tetradecenoate (n-C14:1) → AMP + Phosphatidylglycerol (ditetradec-7-enoyl, n-C14:1) + Diphosphate in the cytosol. 2-acyl-glycerophospho-glycerol acyltransferase (n-C14:1), encoded by k141_54_89. MetaNetX MNXR94773.
- 2-Acyl-sn-glycero-3-phosphoglycerol (n-C16:1) + H2O → Glycerophosphoglycerol + H+ + Hexadecenoate (n-C16:1) in the cytosol. Lysophospholipase L2 (2-acylglycerophosphoglycerol, n-C16:1), no gene assigned. MetaNetX MNXR101194.
- 2-Acyl-sn-glycero-3-phosphoethanolamine (n-C16:1) + ATP + Hexadecenoate (n-C16:1) → AMP + Phosphatidylethanolamine (dihexadec-9enoyl, n-C16:1) + Diphosphate in the cytosol. 2-acyl-glycerophospho-ethanolamine acyltransferase (n-C16:1), encoded by k141_54_89. MetaNetX MNXR94761.
- 2-Acyl-sn-glycero-3-phosphoglycerol (n-C16:1) + ATP + Hexadecenoate (n-C16:1) → AMP + Phosphatidylglycerol (dihexadec-9-enoyl, n-C16:1) + Diphosphate in the cytosol. 2-acyl-glycerophospho-glycerol acyltransferase (n-C16:1), encoded by k141_54_89. MetaNetX MNXR94775.
- H2O + 1,2-ditetradec-7-enoyl-sn-glycerol 3-phosphate → 1,2-Diacyl-sn-glycerol (ditetradec-7-enoyl, n-C14:1) + Phosphate in the periplasm. Phosphatidate phosphatase (periplasmic, n-C14:1), no gene assigned. MetaNetX MNXR102349.
- H2O + 1,2-dihexadecanoyl-sn-glycerol 3-phosphate → 1,2-Diacyl-sn-glycerol (dihexadecanoyl, n-C16:0) + Phosphate in the periplasm. Phosphatidate phosphatase (periplasmic, n-C16:0) (EC 3.1.3.4), no gene assigned. MetaNetX MNXR102350.
- H2O + 1,2-dihexadec-9-enoyl-sn-glycerol 3-phosphate → 1,2-Diacyl-sn-glycerol (dihexadec-9-enoyl, n-C16:1) + Phosphate in the periplasm. Phosphatidate phosphatase (periplasmic, n-C16:1), no gene assigned. MetaNetX MNXR102353.
- H2O + Phosphatidylglycerophosphate (didodecanoyl, n-C12:0) → Phosphatidylglycerol (didodecanoyl, n-C12:0) + Phosphate in the periplasm. Phosphatidylglycerol phosphate phosphatase (periplasm, n-C14:0) (EC 3.1.3.27), no gene assigned. MetaNetX MNXR102560.
- H2O + Phosphatidylglycerol (didodecanoyl, n-C12:0) → 2-Acyl-sn-glycero-3-phosphoglycerol (n-C12:0) + Dodecanoate (n-C12:0) + H+ in the periplasm. Phospholipase A1 (phosphatidylglycerol, n-C12:0) (periplasm), no gene assigned. MetaNetX MNXR102981.
- H2O + Phosphatidylglycerol (didodecanoyl, n-C12:0) → 1-Acyl-sn-glycero-3-phosphoglycerol (n-C12:0) + Dodecanoate (n-C12:0) + H+ in the periplasm. Phospholipase A2 (phosphatidylglycerol, n-C12:0) (periplasm), no gene assigned. MetaNetX MNXR103003.
- 1-Acyl-sn-glycero-3-phosphoglycerol (n-C12:0) + H2O → Dodecanoate (n-C12:0) + Glycerophosphoglycerol + H+ in the periplasm. Lysophospholipase L1 (2-acylglycerophosphoglycerol, n-C12:0) (periplasm), no gene assigned. MetaNetX MNXR101155.
- H2O + Phosphatidylglycerophosphate (ditetradecanoyl, n-C14:0) → Phosphatidylglycerol (ditetradecanoyl, n-C14:0) + Phosphate in the periplasm. Phosphatidylglycerol phosphate phosphatase (periplasm, n-C14:0), no gene assigned. MetaNetX MNXR102561.
- 2 Phosphatidylglycerol (ditetradecanoyl, n-C14:0) ⇌ Cardiolipin (tetratetradecanoyl, n-C14:0) + Glycerol in the periplasm. Cardiolipin synthase (periplasmic, n-C14:0), no gene assigned. MetaNetX MNXR96782.
- Cardiolipin (tetratetradecanoyl, n-C14:0) + H2O → H+ + 1,2-ditetradecanoyl-sn-glycerol 3-phosphate + Phosphatidylglycerol (ditetradecanoyl, n-C14:0) in the periplasm. Cardiolipin hydrolase (periplasm, n-C14:0), no gene assigned. MetaNetX MNXR96775.
- H2O + 1,2-ditetradecanoyl-sn-glycerol 3-phosphate → 1,2-Diacyl-sn-glycerol (ditetradecanoyl, n-C14:0) + Phosphate in the periplasm. Phosphatidate phosphatase (periplasmic, n-C14:0), no gene assigned. MetaNetX MNXR102348.
- H2O + Phosphatidylglycerol (ditetradecanoyl, n-C14:0) → 2-Acyl-sn-glycero-3-phosphoglycerol (n-C14:0) + H+ + Tetradecanoate (n-C14:0) in the periplasm. Phospholipase A1 (phosphatidylglycerol, n-C14:0) (periplasm), no gene assigned. MetaNetX MNXR102982.
- 2 Phosphatidylglycerol (dioctadecanoyl, n-C18:0) ⇌ Cardiolipin (tetraoctadecanoyl, n-C18:0) + Glycerol in the periplasm. Cardiolipin synthase (periplasmic, n-C18:0), no gene assigned. MetaNetX MNXR96787.
- Cardiolipin (tetraoctadecanoyl, n-C18:0) + H2O → H+ + 1,2-dioctadecanoyl-sn-glycerol 3-phosphate + Phosphatidylglycerol (dioctadecanoyl, n-C18:0) in the periplasm. Cardiolipin hydrolase (periplasm, n-C18:0), no gene assigned. MetaNetX MNXR96779.
- H2O + 1,2-dioctadecanoyl-sn-glycerol 3-phosphate → 1,2-Diacyl-sn-glycerol (dioctadecanoyl, n-C18:0) + Phosphate in the periplasm. Phosphatidate phosphatase (periplasmic, n-C18:0), no gene assigned. MetaNetX MNXR102354.
- H2O + Phosphatidylglycerol (dioctadecanoyl, n-C18:0) → 2-Acyl-sn-glycero-3-phosphoglycerol (n-C18:0) + H+ + Octadecanoate (n-C18:0) in the periplasm. Phospholipase A1 (phosphatidylglycerol, n-C18:0) (periplasm), no gene assigned. MetaNetX MNXR102986.
- 2 Phosphatidylglycerol (dioctadec-11-enoyl, n-C18:1) ⇌ Cardiolipin (tetraoctadec-11-enoyl, n-C18:1) + Glycerol in the periplasm. Cardiolipin synthase (periplasmic, n-C18:1), no gene assigned. MetaNetX MNXR96788.
- Cardiolipin (tetraoctadec-11-enoyl, n-C18:1) + H2O → H+ + 1,2-dioctadec-11-enoyl-sn-glycerol 3-phosphate + Phosphatidylglycerol (dioctadec-11-enoyl, n-C18:1) in the periplasm. Cardiolipin hydrolase (periplasm, n-C18:1), no gene assigned. MetaNetX MNXR96780.
- H2O + 1,2-dioctadec-11-enoyl-sn-glycerol 3-phosphate → 1,2-Diacyl-sn-glycerol (dioctadec-11-enoyl, n-C18:1) + Phosphate in the periplasm. Phosphatidate phosphatase (periplasmic, n-C18:1), no gene assigned. MetaNetX MNXR102356.
- H2O + Phosphatidylglycerol (dioctadec-11-enoyl, n-C18:1) → 2-Acyl-sn-glycero-3-phosphoglycerol (n-C18:1) + H+ + Octadecenoate (n-C18:1) in the periplasm. Phospholipase A1 (phosphatidylglycerol, n-C18:1) (periplasm), no gene assigned. MetaNetX MNXR102987.
- H2O + Phosphatidylglycerophosphate (ditetradec-7-enoyl, n-C14:1) → Phosphatidylglycerol (ditetradec-7-enoyl, n-C14:1) + Phosphate in the periplasm. Phosphatidylglycerol phosphate phosphatase (periplasm, n-C14:1), no gene assigned. MetaNetX MNXR102562.
- H2O + Phosphatidylglycerol (ditetradec-7-enoyl, n-C14:1) → 2-Acyl-sn-glycero-3-phosphoglycerol (n-C14:1) + H+ + Tetradecenoate (n-C14:1) in the periplasm. Phospholipase A1 (phosphatidylglycerol, n-C14:1) (periplasm), no gene assigned. MetaNetX MNXR102983.
- H2O + Phosphatidylglycerophosphate (dihexadecanoyl, n-C16:0) → Phosphatidylglycerol (dihexadecanoyl, n-C16:0) + Phosphate in the periplasm. Phosphatidylglycerol phosphate phosphatase (periplasm, n-C16:0) (EC 3.1.3.27), no gene assigned. MetaNetX MNXR102563.
- H2O + Phosphatidylglycerol (dihexadecanoyl, n-C16:0) → 2-Acyl-sn-glycero-3-phosphoglycerol (n-C16:0) + H+ + Hexadecanoate (n-C16:0) in the periplasm. Phospholipase A1 (phosphatidylglycerol, n-C16:0) (periplasm), no gene assigned. MetaNetX MNXR102984.
- H2O + Phosphatidylglycerophosphate (dihexadec-9-enoyl, n-C16:1) → Phosphatidylglycerol (dihexadec-9-enoyl, n-C16:1) + Phosphate in the periplasm. Phosphatidylglycerol phosphate phosphatase (periplasm, n-C16:1) (EC 3.1.3.27), no gene assigned. MetaNetX MNXR102565.
- H2O + Phosphatidylglycerol (dihexadec-9-enoyl, n-C16:1) → 2-Acyl-sn-glycero-3-phosphoglycerol (n-C16:1) + H+ + Hexadecenoate (n-C16:1) in the periplasm. Phospholipase A1 (phosphatidylglycerol, n-C16:1) (periplasm), no gene assigned. MetaNetX MNXR102985.
- H2O + Phosphatidylglycerophosphate (dioctadecanoyl, n-C18:0) → Phosphatidylglycerol (dioctadecanoyl, n-C18:0) + Phosphate in the periplasm. Phosphatidylglycerol phosphate phosphatase (periplasm, n-C18:0) (EC 3.1.3.27), no gene assigned. MetaNetX MNXR102566.
- H2O + Phosphatidylglycerophosphate (dioctadec-11-enoyl, n-C18:1) → Phosphatidylglycerol (dioctadec-11-enoyl, n-C18:1) + Phosphate in the periplasm. Phosphatidylglycerol phosphate phosphatase (periplasm, n-C18:1) (EC 3.1.3.27), no gene assigned. MetaNetX MNXR102567.
- H2O + Phosphatidylethanolamine (didodecanoyl, n-C12:0) → 2-Acyl-sn-glycero-3-phosphoethanolamine (n-C12:0) + Dodecanoate (n-C12:0) + H+ in the periplasm. Phospholipase A1 (phosphatidylethanolamine, n-C12:0) (periplasm), no gene assigned. MetaNetX MNXR102974.
- H2O + Phosphatidylethanolamine (ditetradecanoyl, n-C14:0) → 2-Acyl-sn-glycero-3-phosphoethanolamine (n-C14:0) + H+ + Tetradecanoate (n-C14:0) in the periplasm. Phospholipase A1 (phosphatidylethanolamine, n-C14:0) (periplasm), no gene assigned. MetaNetX MNXR102975.
- H2O + Phosphatidylethanolamine (ditetradec-7-enoyl, n-C14:1) → 2-Acyl-sn-glycero-3-phosphoethanolamine (n-C14:1) + H+ + Tetradecenoate (n-C14:1) in the periplasm. Phospholipase A1 (phosphatidylethanolamine, n-C14:1) (periplasm), no gene assigned. MetaNetX MNXR102976.
- H2O + Phosphatidylethanolamine (dihexadecanoyl, n-C16:0) → 2-Acyl-sn-glycero-3-phosphoethanolamine (n-C16:0) + H+ + Hexadecanoate (n-C16:0) in the periplasm. Phospholipase A1 (phosphatidylethanolamine, n-C16:0) (periplasm) (EC 3.1.1.32), no gene assigned. MetaNetX MNXR102977.
- H2O + Phosphatidylethanolamine (dihexadec-9enoyl, n-C16:1) → 2-Acyl-sn-glycero-3-phosphoethanolamine (n-C16:1) + H+ + Hexadecenoate (n-C16:1) in the periplasm. Phospholipase A1 (phosphatidylethanolamine, n-C16:1) (periplasm), no gene assigned. MetaNetX MNXR102978.
- H2O + Phosphatidylethanolamine (dioctadecanoyl, n-C18:0) → 2-Acyl-sn-glycero-3-phosphoethanolamine (n-C18:0) + H+ + Octadecanoate (n-C18:0) in the periplasm. Phospholipase A1 (phosphatidylethanolamine, n-C18:0) (periplasm) (EC 3.1.1.32), no gene assigned. MetaNetX MNXR102979.
- H2O + Phosphatidylethanolamine (dioctadec-11-enoyl, n-C18:1) → 2-Acyl-sn-glycero-3-phosphoethanolamine (n-C18:1) + H+ + Octadecenoate (n-C18:1) in the periplasm. Phospholipase A1 (phosphatidylethanolamine, n-C18:1) (periplasm), no gene assigned. MetaNetX MNXR102980.
- H2O + 1,2-didodecanoyl-sn-glycerol 3-phosphate → 1-dodecanoyl-sn-glycerol 3-phosphate + Dodecanoate (n-C12:0) + H+ in the periplasm. Phospholipase A2 (phosphatidate, n-C12:0) (periplasm) (EC 3.1.1.4), no gene assigned. MetaNetX MNXR102989.
- 1-dodecanoyl-sn-glycerol 3-phosphate + H2O → Dodecanoate (n-C12:0) + Glycerol 3-phosphate + H+ in the periplasm. Lysophospholipase L1 (2-acylglycerophosphotidate, n-C12:0) (periplasm) (EC 3.1.1.5), no gene assigned. MetaNetX MNXR101141.

Subsystem: Glycerophospholipid metabolism